NAD(P)/NADPH interconversion in an organism or community that the file does not name
Subsystem of filtered-Reactions.tbl (DriesClose/Validation-PaRMMoSaHN), a genome-scale metabolic model of an organism or community that the file does not name. It holds 19 reactions and 8 genes.

1. ATP:NAD+ 2'-phosphotransferase (rxn00077_c0), EC 2.7.1.23
   ATP + NAD → H+ + ADP + NADP  (cytosol)
   Genes: EGBHEG_22080

2. quinone reductase (rxn05747_c0), EC 7.1.1.2, 1.6.5.3
   H+ + NADH + Menaquinone 7 → NAD + mql7  (cytosol)
   Genes: EGBHEG_01910

3. NADH:ubiquinone oxidoreductase (rxn06108_c0), EC 7.1.1.2, 1.6.5.3
   H+ + NADH + Q → NAD + QH2  (cytosol)
   Genes: (EGBHEG_02490 and EGBHEG_02510 and EGBHEG_02515 and EGBHEG_02520 and (EGBHEG_06455 or EGBHEG_10855)) or EGBHEG_01910

4. NADH dehydrogenase (ubiquinone-8 & 3 protons) (periplasm) (rxn08972_c0), EC 7.1.1.2, 1.6.5.3
   5 H+ [cytosol] + NADH [cytosol] + Ubiquinone-8 [cytosol] ⇌ NAD [cytosol] + 4 H+ [extracellular space] + Ubiquinol-8 [cytosol]
   Genes: EGBHEG_01910

5. dihydronicotinamide adenine dinucleotide-coenzyme Q reductase (rxn08975_c0), EC 7.1.1.2, 1.6.5.3
   H+ + NADH + Ubiquinone-8 → NAD + Ubiquinol-8  (cytosol)
   Genes: EGBHEG_01910

6. Complex I dehydrogenase (rxn09523_c0), EC 7.1.1.2, 1.6.5.3
   H+ + NADH + Ubiquinone-6 → NAD + Ubiquinol-6  (cytosol)
   Genes: EGBHEG_01910

7. NAD kinase (GTP) (rxn10056_c0), EC 2.7.1.23
   NAD + GTP → H+ + NADP + GDP  (cytosol)
   Genes: EGBHEG_22080

8. NAD kinase (dATP) (rxn10057_c0), EC 2.7.1.23
   NAD + dATP → H+ + NADP + dADP  (cytosol)
   Genes: EGBHEG_22080

9. NAD kinase (dGTP) (rxn10058_c0), EC 2.7.1.23
   NAD + dGTP → H+ + NADP + dGDP  (cytosol)
   Genes: EGBHEG_22080

10. NAD kinase (dCTP) (rxn10059_c0), EC 2.7.1.23
   NAD + dCTP → H+ + NADP + dCDP  (cytosol)
   Genes: EGBHEG_22080

11. NAD kinase (dTTP) (rxn10060_c0), EC 2.7.1.23
   NAD + TTP → H+ + NADP + dTDP  (cytosol)
   Genes: EGBHEG_22080

12. NADH dehydrogenase (menaquinone-7 & 4 protons) (rxn13727_c0), EC 7.1.1.2, 1.6.5.3
   5 H+ [cytosol] + NADH [cytosol] + Menaquinone 7 [cytosol] → NAD [cytosol] + 4 H+ [extracellular space] + mql7 [cytosol]
   Genes: EGBHEG_01910

13. NADH dehydrogenase (methylmenaquinone-7 & 4 protons) (rxn13729_c0), EC 7.1.1.2, 1.6.5.3
   5 H+ [cytosol] + NADH [cytosol] + methylmenaquinone 7 [cytosol] ⇌ NAD [cytosol] + 4 H+ [extracellular space] + methymenaquinol 7 [cytosol]
   Genes: EGBHEG_01910

14. NADH dehydrogenase (menaquinone-8 & 0 protons) (rxn08971_c0), EC 7.1.1.2, 1.6.5.3
   H+ + NADH + Menaquinone 8 → NAD + Menaquinol 8  (cytosol)
   Genes: EGBHEG_01910

15. NADH dehydrogenase (menaquinone-8 & 3 protons) (periplasm) (rxn08973_c0), EC 7.1.1.2, 1.6.5.3
   NAD [cytosol] + 3 H+ [extracellular space] + Menaquinol 8 [cytosol] → 4 H+ [cytosol] + NADH [cytosol] + Menaquinone 8 [cytosol]
   Genes: EGBHEG_01910

16. NADH dehydrogenase (menaquinone-8 & 2 protons) (rxn10123_c0), EC 7.1.1.2, 1.6.5.3
   3 H+ [cytosol] + NADH [cytosol] + Menaquinone 8 [cytosol] → NAD [cytosol] + 2 H+ [extracellular space] + Menaquinol 8 [cytosol]
   Genes: EGBHEG_01910

17. NADH dehydrogenase (demethylmenaquinone-8 & 3 protons) (periplasm) (rxn08974_c0), EC 7.1.1.2, 1.6.5.3
   NAD [cytosol] + 3 H+ [extracellular space] + 2-Demethylmenaquinol 8 [cytosol] → 4 H+ [cytosol] + NADH [cytosol] + 2-Demethylmenaquinone 8 [cytosol]
   Genes: EGBHEG_01910

18. quinone reductase (rxn08976_c0), EC 7.1.1.2, 1.6.5.3
   H+ + NADH + 2-Demethylmenaquinone 8 → NAD + 2-Demethylmenaquinol 8  (cytosol)
   Genes: EGBHEG_01910

19. NADH dehydrogenase (demethylmenaquinone-8 & 2.8 protons) (rxn10124_c0), EC 7.1.1.2, 1.6.5.3
   3.8 H+ [cytosol] + NADH [cytosol] + 2-Demethylmenaquinone 8 [cytosol] → NAD [cytosol] + 2.8 H+ [extracellular space] + 2-Demethylmenaquinol 8 [cytosol]
   Genes: EGBHEG_01910

Genes: EGBHEG_22080, EGBHEG_01910, EGBHEG_02490, EGBHEG_02510, EGBHEG_02515, EGBHEG_02520, EGBHEG_06455, EGBHEG_10855